One subsystem of Lactobacillus parabuchneri strain FAM21823 (Tjmoutinho/Lactobacillus), a genome-scale metabolic model of Lentilactobacillus parabuchneri: 7 reactions and 4 genes.
The model file names no subsystems; reactions are grouped by the subsystem or pathway that their identifiers have in BiGG, VMH, KEGG or MetaCyc, so a group may be only a fragment of its pathway.

1. N6-Acetyl-LL-2,6-diaminoheptanedioate amidohydrolase, EC 3.5.1.47
   H2O + N-acetyl-LL-2,6-diaminopimelate <=> Acetate + LL-2,6-Diaminopimelate  (cytosol)
   Genes: 152331_._17_._peg_._1431

2. LL-2,6-Diaminoheptanedioate 2-epimerase, EC 5.1.1.7
   LL-2,6-Diaminopimelate <=> meso-2,6-Diaminopimelate  (cytosol)
   Genes: 152331_._17_._peg_._1426

3. meso-2,6-diaminoheptanedioate carboxy-lyase (L-lysine-forming), EC 4.1.1.20
   H+ + meso-2,6-Diaminopimelate <=> CO2 + L-Lysine  (cytosol)
   Genes: 152331_._17_._peg_._1429

4. UDP-N-acetylmuramoyl-L-alanyl-D-glutamate:(L)-meso-2,6-diaminoheptanedioate gamma-ligase (ADP-forming), EC 6.3.2.13
   ATP + meso-2,6-Diaminopimelate + UDP-N-acetylmuramoyl-L-alanyl-D-glutamate => ADP + Phosphate + H+ + UDP-N-acetylmuramoyl-L-alanyl-D-gamma-glutamyl-meso-2-6-diaminopimelate  (cytosol)

5. UDP-N-acetylmuramoyl-L-alanyl-D-glutamyl-meso-2,6-diaminoheptanedioate:D-alanyl-D-alanine ligase(ADP-forming), EC 6.3.2.10, 6.3.2.15
   ATP + Ala-Ala + UDP-N-acetylmuramoyl-L-alanyl-D-gamma-glutamyl-meso-2-6-diaminopimelate => ADP + Phosphate + H+ + UDP-N-acetylmuramoyl-L-alanyl-D-glutamyl-6-carboxy-L-lysyl-D-alanyl- D-alanine  (cytosol)

6. rxn03012, EC 3.5.99.-
   L-2-Amino-6-oxopimelate => H2O + H+ + tetrahydrodipicolinate  (cytosol)

7. Acetyl-CoA:L-2,3,4,5-tetrahydrodipicolinate N2-acetyltransferase, EC 2.3.1.89
   H2O + Acetyl-CoA + tetrahydrodipicolinate <=> CoA + L-2-Acetamido-6-oxopimelate  (cytosol)
   Genes: 152331_._17_._peg_._1430

Subsystem: Lysine biosynthesis